Pathway: Lysine biosynthesis - Arthrobacter sp. 24S4-2
KEGG pathway artz00300
Organism: Arthrobacter sp. 24S4-2 (Prokaryotes > Bacteria > Actinomycetota > Arthrobacter)
Derived from the reference map by orthology, which does not show that the pathway is active here.
Only part of this genome's gene assignments is listed here.
Class: Metabolism > Amino acid metabolism

## Reactions
* 2-Oxoadipate <=> L-2-Aminoadipate. L-2-Aminoadipate + 2-Oxoglutarate <=> 2-Oxoadipate + L-Glutamate (R01939, EC 2.6.1.39). Catalysed by 2-aminoadipate transaminase: FCN77_25070.
* 4-Phospho-L-aspartate => L-Aspartate 4-semialdehyde. L-Aspartate 4-semialdehyde + Orthophosphate + NADP+ <=> 4-Phospho-L-aspartate + NADPH + H+ (R02291, EC 1.2.1.11). Catalysed by aspartate-semialdehyde dehydrogenase: asd (FCN77_19250).
* meso-2,6-Diaminoheptanedioate => L-Lysine. meso-2,6-Diaminoheptanedioate <=> L-Lysine + CO2 (R00451, EC 4.1.1.20). Catalysed by diaminopimelate decarboxylase: lysA (FCN77_17070).
* 2,3,4,5-Tetrahydrodipicolinate => N-Succinyl-2-L-amino-6-oxoheptanedioate. Succinyl-CoA + 2,3,4,5-Tetrahydrodipicolinate + H2O <=> CoA + N-Succinyl-2-L-amino-6-oxoheptanedioate (R04365, EC 2.3.1.117). Catalysed by 2,3,4,5-tetrahydropyridine-2,6-dicarboxylate N-succinyltransferase: dapD (FCN77_18010).
